Organism: Homo sapiens
Category: Metabolic

Description:
A triglyceride (TG, triacylglycerol, TAG, or triacylglyceride) is an ester derived from glycerol and three fatty acids. Triglycerides are the main constituents of body fat in humans and other animals, as well as vegetable fat. They are also present in the blood to enable the bidirectional transference of adipose fat and blood glucose from the liver, and are a major component of human skin oils. (Wikipedia) De novo biosynthesis of triglycerides is also known as the phosphatidic acid pathway, and it is mainly associated with the liver and adipose tissue. All membrane-localized enzymes are coloured dark green in the image. First, dihydroxyacetone phosphate (or glycerone phosphate) from glycolysis is used by the cytosolic enzyme glycerol-3-phosphate dehydrogenase [NAD(+)] to synthesize sn-glycerol 3-phosphate. Second, the mitochondrial outer membrane enzyme glycerol-3-phosphate acyltransferase esterifies an acyl-group to the sn-1 position of sn-glycerol 3-phosphate to form 1-acyl-sn-glycerol 3-phosphate (lysophosphatidic acid or LPA). The next three steps are localized to the endoplasmic reticulum membrane. The enzyme 1-acyl-sn-glycerol-3-phosphate acyltransferase converts LPA into phosphatidic acid (1,2-diacyl-sn-glycerol 3-phosphate) by esterifying an acyl-group to the sn-2 position of the glycerol backbone. Next, magnesium-dependent phosphatidate phosphatase catalyzes the conversion of phosphatidic acid into diacylglycerol. Last, the enzyme diacylglycerol O-acyltransferase synthesizes triacylglycerol from diacylglycerol and a fatty acyl-CoA.

Proteins:
Glycerol-3-phosphate acyltransferase 1, mitochondrial (GPAM, Q9HCL2); Glycerol-3-phosphate dehydrogenase [NAD(+)], cytoplasmic (GPD1, P21695); 1-acyl-sn-glycerol-3-phosphate acyltransferase alpha (AGPAT1, Q99943); Diacylglycerol O-acyltransferase 1 (DGAT1, O75907); Phosphatidate phosphatase LPIN1 (LPIN1, Q14693)

Metabolites:
Coenzyme A; DG(20:3(5Z,8Z,11Z)/22:0/0:0); Dihydroxyacetone phosphate; Docosanoyl-CoA; Eicosatetraenoyl-CoA; Glycerol 3-phosphate; Hydrogen Ion; LPA(20:3(5Z,8Z,11Z)/0:0); Meadoyl-CoA; NAD; NADH; PA(20:3(5Z,8Z,11Z)/22:0); Phosphate; TG(20:3(5Z,8Z,11Z)/22:0/20:4(8Z,11Z,14Z,17Z)); Water

Steps:
1. NADH + Dihydroxyacetone phosphate + Hydrogen Ion => NAD + Glycerol 3-phosphate; catalysed by Glycerol-3-phosphate dehydrogenase [NAD(+)], cytoplasmic (GPD1)
2. Meadoyl-CoA + Glycerol 3-phosphate => Coenzyme A + LPA(20:3(5Z,8Z,11Z)/0:0); catalysed by Glycerol-3-phosphate acyltransferase 1, mitochondrial (GPAM)
3. Docosanoyl-CoA + LPA(20:3(5Z,8Z,11Z)/0:0) => Coenzyme A + PA(20:3(5Z,8Z,11Z)/22:0); catalysed by 1-acyl-sn-glycerol-3-phosphate acyltransferase alpha (AGPAT1)
4. Water + PA(20:3(5Z,8Z,11Z)/22:0) => Phosphate + DG(20:3(5Z,8Z,11Z)/22:0/0:0); catalysed by Phosphatidate phosphatase LPIN1 (LPIN1)
5. Eicosatetraenoyl-CoA + DG(20:3(5Z,8Z,11Z)/22:0/0:0) => Coenzyme A + TG(20:3(5Z,8Z,11Z)/22:0/20:4(8Z,11Z,14Z,17Z)); catalysed by Diacylglycerol O-acyltransferase 1 (DGAT1)

Linked pathways:
Glycolysis via Dihydroxyacetone phosphate

References:
PMID 18238778, PMID 21873652, PMID 16214399, PMID 8944226, PMID 24549054, PMID 7772607, PMID 14702039, PMID 17974005

Pathway: De Novo Triacylglycerol Biosynthesis TG(20:3(5Z,8Z,11Z)/22:0/20:4(8Z,11Z,14Z,17Z)) (SMP0023080, PW023955)